Lactobacillus plantarum strain Nizo1839 (Tjmoutinho/Lactobacillus): Galactose metabolism
Organism: Lactiplantibacillus plantarum
16 reactions and 21 genes.
The model file names no subsystems; reactions are grouped by the subsystem or pathway that their identifiers have in BiGG, VMH, KEGG or MetaCyc, so a group may be only a fragment of its pathway.

- UDP-glucose <=> UDP-galactose in the cytosol. UDPglucose 4-epimerase (EC 5.1.3.2), encoded by 1590_._229_._peg_._1070 or 1590_._229_._peg_._1758 or 1590_._229_._peg_._572 or 1590_._229_._peg_._804.
- UDP-galactose <=> UDP-D-galacto-1,4-furanose in the cytosol. UDP-D-galactopyranose furanomutase (EC 5.4.99.9), encoded by 1590_._229_._peg_._719 or 1590_._229_._peg_._739.
- UTP + D-Galactose 1-phosphate <=> PPi + UDP-galactose in the cytosol. UTP:alpha-D-galactose-1-phosphate uridylyltransferase (EC 2.7.7.10), encoded by 1590_._229_._peg_._685 or 1590_._229_._peg_._805.
- NAD + Galactitol 1-phosphate <=> NADH + H+ + D-Tagatose 6-phosphate in the cytosol. Galactitol-1-phosphate:NAD oxidoreductase (EC 1.1.1.-, 1.1.1.251), encoded by 1590_._229_._peg_._2866 or 1590_._229_._peg_._2866.
- UTP + D-Tagatose 6-phosphate <=> UDP + H+ + D-Tagatose 1,6-biphosphate in the cytosol. UTP:D-Tagatose 6-phosphate 1-phosphotransferase (EC 2.7.1.11), encoded by 1590_._229_._peg_._133 or 1590_._229_._peg_._1463.
- CTP + D-Tagatose 6-phosphate <=> H+ + CDP + D-Tagatose 1,6-biphosphate in the cytosol. CTP:D-Tagatose 6-phosphate 1-phosphotransferase (EC 2.7.1.11), encoded by 1590_._229_._peg_._133 or 1590_._229_._peg_._1463.
- ATP + D-Tagatose 6-phosphate <=> ADP + H+ + D-Tagatose 1,6-biphosphate in the cytosol. ATP:D-tagatose-6-phosphate 1-phosphotransferase (EC 2.7.1.11, 2.7.1.144, 2.7.1.56), encoded by (1590_._229_._peg_._1788 and 1590_._229_._peg_._581) or 1590_._229_._peg_._2570 or (1590_._229_._peg_._133 or 1590_._229_._peg_._1463) or 1590_._229_._peg_._803.
- ITP + D-Tagatose 6-phosphate <=> H+ + IDP + D-Tagatose 1,6-biphosphate in the cytosol. ITP:D-Tagatose 6-phosphate 1-phosphotransferase (EC 2.7.1.11), encoded by 1590_._229_._peg_._133 or 1590_._229_._peg_._1463.
- D-Tagatose 1,6-biphosphate <=> Glycerone-phosphate + Glyceraldehyde3-phosphate in the cytosol. D-tagatose 1,6-bisphosphate D-glyceraldehyde-3-phosphate-lyase (glycerone-phosphate-forming) (EC 4.1.2.40), encoded by 1590_._229_._peg_._1787.
- 2-Dehydro-3-deoxy-D-galactonate 6-phosphate <=> Pyruvate + Glyceraldehyde3-phosphate in the cytosol. 2-dehydro-3-deoxy-D-galactonate-6-phosphate D-glyceraldehyde-3-phosphate-lyase (pyruvate-forming) (EC 4.1.2.21, 4.1.2.55), encoded by 1590_._229_._peg_._3065.
- H2O + Stachyose => Galactose + Melitose in the cytosol. a-galactosidase (stachyose) (EC 3.2.1.22), encoded by 1590_._229_._peg_._800.
- H2O + Melibiose <=> D-Glucose + Galactose in the cytosol. melibiose galactohydrolase (EC 3.2.1.22), encoded by 1590_._229_._peg_._800.
- ATP + Galactose <=> ADP + H+ + D-Galactose 1-phosphate in the cytosol. ATP:D-galactose 1-phosphotransferase (EC 2.7.1.6), encoded by 1590_._229_._peg_._803.
- H2O + Melitose => Sucrose + Galactose in the cytosol. Raffinose galactohydrolase (EC 3.2.1.22), encoded by 1590_._229_._peg_._800.
- H2O + Sucrose => D-Glucose + D-Fructose in the cytosol. sucrose glucohydrolase (EC 3.2.1.10, 3.2.1.20, 3.2.1.48), encoded by 1590_._229_._peg_._2314 or 1590_._229_._peg_._2319 or 1590_._229_._peg_._2333.
- H2O + Manninotriose => Galactose + Melibiose in the cytosol. rxn03838 (EC 3.2.1.22), encoded by 1590_._229_._peg_._800.

Genes: 1590_._229_._peg_._133, 1590_._229_._peg_._1463, 1590_._229_._peg_._1788, 1590_._229_._peg_._581, 1590_._229_._peg_._2570, 1590_._229_._peg_._803, 1590_._229_._peg_._1070, 1590_._229_._peg_._1758, 1590_._229_._peg_._572, 1590_._229_._peg_._804, 1590_._229_._peg_._1787, 1590_._229_._peg_._2314, 1590_._229_._peg_._2319, 1590_._229_._peg_._2333, 1590_._229_._peg_._719, 1590_._229_._peg_._739, 1590_._229_._peg_._800, 1590_._229_._peg_._2866, 1590_._229_._peg_._685, 1590_._229_._peg_._805, 1590_._229_._peg_._3065